Lysine metabolism in Homo sapiens
Subsystem of blankName (saracardoso/Metabolic_Models), a genome-scale metabolic model of Homo sapiens. It holds 37 reactions and 46 genes.

1. MAR04239, EC 1.2.4.2
   2-oxoadipate + CoA + NAD+ -> CO2 + glutaryl-CoA + NADH  (mitochondria)
   Genes: DLD and OGDH and DLST
   Evidence: PMID 10676873

2. Acyl Coenzyme A Dehydrogenase for Glutaryl Coenzyme A, Forming Trans-Delta-2-Glutaryl Coenzyme A
   FAD + glutaryl-CoA -> FADH2 + Trans-Delta-2-Glutaryl Coenzyme A  (mitochondria)
   Evidence: PMID 16573641, 18348873, 16111821

3. Acyl Coenzyme A Dehydrogenase for Glutaryl Coenzyme A, Forming 3-Hydroxy-Glutaryl Coenzyme A
   H2O + Trans-Delta-2-Glutaryl Coenzyme A -> 3-Hydroxy-Glutaryl Coenzyme A  (mitochondria)
   Evidence: PMID 16573641, 18348873, 16111821

4. Formation of 3-Hydroxy-Glutarate
   H2O + 3-Hydroxy-Glutaryl Coenzyme A -> CoA + H+ + 3-Hydroxy-Glutarate  (mitochondria)
   Evidence: PMID 16573641, 18348873, 16111821

5. Formation of Glutaconyl Coenzyme A
   FAD + glutaryl-CoA -> FADH2 + Glutaconyl Coenzyme A  (mitochondria)
   Evidence: PMID 16573641, 18348873, 16111821, 15922108 Closed in the default model.

6. Formation of Glutaconic Acid
   H2O + Glutaconyl Coenzyme A -> CoA + H+ + Glutaconate  (mitochondria)
   Evidence: PMID 16573641, 18348873, 16111821, 15922108 Closed in the default model.

7. MAR04596, EC 2.6.1.39
   2-oxoadipate + glutamate <-> AKG + L-2-aminoadipate  (cytosol)
   Genes: AADAT
   Evidence: PMID 8087205

8. MAR06979, EC 1.14.11.8
   AKG + N6,N6,N6-trimethyl-L-lysine + O2 -> 3-hydroxy-N6,N6,N6-trimethyl-L-lysine + CO2 + succinate  (cytosol)
   Genes: TMLHE

9. MAR06980, EC 2.1.2.1
   3-hydroxy-N6,N6,N6-trimethyl-L-lysine + H+ -> 4-trimethylammoniobutanal + glycine  (cytosol)
   Genes: SHMT2

10. MAR06981, EC 1.2.1.47
   4-trimethylammoniobutanal + H2O + NAD+ -> gamma-butyrobetaine + 2 H+ + NADH  (cytosol)
   Genes: ALDH9A1

11. MAR06982, EC 1.4.11.1
   AKG + gamma-butyrobetaine + O2 -> CO2 + L-carnitine + succinate  (cytosol)
   Genes: BBOX1 Closed in the default model.

12. MAR04599, EC 1.2.4.2
   2-oxoadipate + H+ + lipoamide -> CO2 + S-glutaryldihydrolipoamide  (mitochondria)
   Genes: OGDH or DHTKD1 or OGDHL
   Evidence: PMID 10676873 Closed in the default model.

13. MAR06415, EC 2.3.1.61
   CoA + S-glutaryldihydrolipoamide -> dihydrolipoamide + glutaryl-CoA  (mitochondria)
   Genes: DLST
   Evidence: PMID 9620315 Closed in the default model.

14. MAR04740, EC 1.14.17.1
   1-piperideine-6-carboxylate + H+ + H2O -> 2-aminoadipate 6-semialdehyde  (cytosol)
   Evidence: PMID 3443096, 3443096, 7759508, 7759508, 9763470, 3443096, 7759508, 3443096, 9763470, 7759508, 3443096, 9763470, 7759508, 9763470, 3443096, 9763470, 7759508, 3443096, 3443096, 9763470, 7759508, 9763470, 7759508, 3443096, 9763470, 7759508, 3443096, 9763470, 7759508, 9763470 Closed in the default model.

15. MAR04737, EC 1.2.1.31
   2-aminoadipate 6-semialdehyde + H2O + NAD+ -> 2 H+ + L-2-aminoadipate + NADH  (cytosol)
   Genes: ALDH7A1
   Evidence: PMID 2160277

16. MAR08017
   H2O + lysine + O2 -> 6-amino-2-oxohexanoate + H+ + H2O2 + NH3  (peroxisome)

17. MAR08018
   6-amino-2-oxohexanoate -> delta1-piperideine-2-carboxylate + H2O  (peroxisome)

18. MAR08019
   delta1-piperideine-2-carboxylate + H+ + NADH -> L-pipecolate + NAD+  (peroxisome)

19. MAR08021, EC 1.5.3.1, 1.5.3.7
   L-pipecolate + O2 -> 1-piperideine-6-carboxylate + H+ + H2O2  (peroxisome)
   Genes: PIPOX Closed in the default model.

20. MAR08025, EC 2.1.1.43
   [protein]-L-lysine + SAM -> H+ + histone-N6-methyl-L-lysine + SAH  (nucleus)
   Genes: (KMT2C and KMT2B) or (KMT2C and KMT2D) or KMT2E or SETD1A or SUV39H1 or DOT1L or EZH2 or EZH1 or NSD2 or KMT5B or ASH1L or KMT2A or KMT5C or SETDB2 or SETD1B or SETDB1 or SETD7 or NSD3 or SUV39H2 or NSD1 or SETMAR or EHMT1 or SETD2 or KMT5A or EHMT2

21. MAR08026, EC 2.1.1.43
   histone-N6-methyl-L-lysine + SAM -> [protein]-N6,N6-dimethyl-L-lysine + H+ + SAH  (nucleus)
   Genes: (KMT2C and KMT2B) or (KMT2C and KMT2D) or KMT2E or SETD1A or SUV39H1 or DOT1L or EZH2 or EZH1 or NSD2 or KMT5B or ASH1L or KMT2A or KMT5C or SETDB2 or SETD1B or SETDB1 or SETD7 or NSD3 or SUV39H2 or NSD1 or SETMAR or EHMT1 or SETD2 or KMT5A or EHMT2

22. MAR08027, EC 2.1.1.43
   [protein]-N6,N6-dimethyl-L-lysine + SAM -> [protein]-N6,N6,N6-trimethyl-L-lysine + H+ + SAH  (nucleus)
   Genes: (KMT2C and KMT2B) or (KMT2C and KMT2D) or KMT2E or SETD1A or SUV39H1 or DOT1L or EZH2 or EZH1 or NSD2 or KMT5B or ASH1L or KMT2A or KMT5C or SETDB2 or SETD1B or SETDB1 or SETD7 or NSD3 or SUV39H2 or NSD1 or SETMAR or EHMT1 or SETD2 or KMT5A or EHMT2

23. MAR08029, EC 3.4.21.89, 3.4.-.-
   [protein]-N6,N6,N6-trimethyl-L-lysine + H2O -> H+ + N6,N6,N6-trimethyl-L-lysine + [protein]  (endoplasmic reticulum)
   Genes: SPCS1 and SPCS2 and SPCS3 and SEC11A and SEC11C

24. Hydroxylation of 2-Oxoadipate, EC 1.1.1.172
   2-oxoadipate + H+ + NADH -> NAD+ + 2-Hydroxyadipic Acid  (cytosol)
   Evidence: PMID 21962087 Closed in the default model.

25. Hydrolysis of Acetyl-Lysine, EC 3.5.1.17
   H2O + Acetyl-L-Lysine -> acetate + lysine  (cytosol)
   Evidence: PMID 21962087 Closed in the default model.

26. MAR06974
   [protein] + lysine -> [protein]-L-lysine + H2O  (cytosol)

27. MAR06975, EC 2.1.1.43
   [protein]-L-lysine + SAM -> [protein]-N6-methyl-L-lysine + H+ + SAH  (cytosol)
   Genes: (KMT2C and KMT2B) or (KMT2C and KMT2D) or KMT2E or SETD1A or SUV39H1 or DOT1L or NSD2 or KMT5B or ASH1L or KMT2A or KMT5C or SETDB2 or SETD1B or SETDB1 or SETD7 or NSD3 or SUV39H2 or NSD1 or SETMAR or EHMT1 or SETD2 or KMT5A or SMYD3 or EHMT2

28. MAR06976, EC 2.1.1.43
   [protein]-N6-methyl-L-lysine + SAM -> [protein]-N6,N6-dimethyl-L-lysine + H+ + SAH  (cytosol)
   Genes: (KMT2C and KMT2B) or (KMT2C and KMT2D) or KMT2E or SETD1A or SUV39H1 or DOT1L or NSD2 or KMT5B or ASH1L or KMT2A or KMT5C or SETDB2 or SETD1B or SETDB1 or SETD7 or NSD3 or SUV39H2 or NSD1 or SETMAR or EHMT1 or SETD2 or KMT5A or SMYD3 or EHMT2

29. MAR06977, EC 2.1.1.43
   [protein]-N6,N6-dimethyl-L-lysine + SAM -> [protein]-N6,N6,N6-trimethyl-L-lysine + H+ + SAH  (cytosol)
   Genes: (KMT2C and KMT2B) or (KMT2C and KMT2D) or KMT2E or SETD1A or SUV39H1 or DOT1L or NSD2 or KMT5B or ASH1L or KMT2A or KMT5C or SETDB2 or SETD1B or SETDB1 or SETD7 or NSD3 or SUV39H2 or NSD1 or SETMAR or EHMT1 or SETD2 or KMT5A or SMYD3 or EHMT2

30. MAR06978, EC 3.4.21.89, 3.4.-.-
   [protein]-N6,N6,N6-trimethyl-L-lysine + H2O -> [protein] + H+ + N6,N6,N6-trimethyl-L-lysine  (cytosol)
   Genes: SPCS1 and SPCS2 and SPCS3 and SEC11A and SEC11C

31. Formation of Homocitrulline, EC 2.1.3.8
   carbamoyl-phosphate + lysine <-> H+ + Pi + Homocitrulline  (cytosol)
   Evidence: PMID 21962087

32. Acetylation of Lysine
   acetyl-CoA + lysine -> CoA + H+ + Acetyl-L-Lysine  (mitochondria)
   Evidence: PMID 21962087 Closed in the default model.

33. MAR04288, EC 1.5.1.8
   AKG + H+ + lysine + NADPH -> H2O + NADP+ + saccharopine  (mitochondria)
   Genes: AASS Closed in the default model.

34. MAR04667, EC 1.5.1.9
   H2O + NAD+ + saccharopine -> 2-aminoadipate 6-semialdehyde + glutamate + H+ + NADH  (mitochondria)
   Genes: AASS or SCCPDH
   Evidence: PMID 235294, 4774398 Closed in the default model.

35. MAR04739, EC 1.2.1.31
   2-aminoadipate 6-semialdehyde + H2O + NAD+ -> 2 H+ + L-2-aminoadipate + NADH  (mitochondria)
   Genes: ALDH7A1 Closed in the default model.

36. MAR04597, EC 2.6.1.39
   2-oxoadipate + glutamate -> AKG + L-2-aminoadipate  (mitochondria)
   Genes: AADAT
   Evidence: PMID 8087205 Closed in the default model.

37. MAR04668, EC 1.5.1.10
   H2O + NADP+ + saccharopine -> 2-aminoadipate 6-semialdehyde + glutamate + H+ + NADPH  (mitochondria)
   Genes: AASS
   Evidence: PMID 2117549 Closed in the default model.

Genes: DLD, OGDH, DLST, AASS, AADAT, DHTKD1, OGDHL, SCCPDH, ALDH7A1, KMT2C, KMT2B, KMT2D, KMT2E, SETD1A, SUV39H1, DOT1L, NSD2, KMT5B, ASH1L, KMT2A, KMT5C, SETDB2, SETD1B, SETDB1, SETD7, NSD3, SUV39H2, NSD1, SETMAR, EHMT1, SETD2, KMT5A, SMYD3, EHMT2, SPCS1, SPCS2, SPCS3, SEC11A, SEC11C, TMLHE, SHMT2, ALDH9A1, BBOX1, PIPOX, EZH2, EZH1